Glutathione metabolism in an organism or community that the file does not name
Subsystem of bin46.mdl (vicru93/Community-scale-metabolic-modelling-in-AD), a genome-scale metabolic model of an organism or community that the file does not name. It holds 3 reactions and 7 genes.
The model file names no subsystems; reactions are grouped by the subsystem or pathway that their identifiers have in BiGG, VMH, KEGG or MetaCyc, so a group may be only a fragment of its pathway.

1. L-cysteinylglycine dipeptidase (rxn00650_c0), EC 3.4.11.1, 3.4.11.2, 3.4.13.18, 3.4.13.-, 3.4.11.23
   H2O + Cys-Gly <=> Glycine + L-Cysteine  (cytosol)
   Genes: (bin46.fa_assembly.RAST.CDS.472 and bin46.fa_assembly.RAST.CDS.472_mRNA) or (bin46.fa_assembly.RAST.CDS.1940 and bin46.fa_assembly.RAST.CDS.650 and bin46.fa_assembly.RAST.CDS.1940_mRNA and bin46.fa_assembly.RAST.CDS.650_mRNA)

2. glutathione gamma-glutamylaminopeptidase (rxn00350_c0), EC 2.3.2.2, 3.4.19.13
   L-Glutamate + Cys-Gly => H2O + GSH  (cytosol)

3. Glutathione:hydrogen-peroxide oxidoreductase (rxn00205_c0), EC 1.11.1.9
   H2O2 + 2 GSH => 2 H2O + Oxidized glutathione  (cytosol)
   Genes: bin46.fa_assembly.RAST.CDS.1226